Nitrogen metabolism in Rubrivivax gelatinosus IL144
Subsystem of KBase model GCF_000284255.1, a genome-scale metabolic model of Rubrivivax gelatinosus IL144. It holds 4 reactions and 8 genes.
The model file names no subsystems; reactions are grouped by the subsystem or pathway that their identifiers have in BiGG, VMH, KEGG or MetaCyc, so a group may be only a fragment of its pathway.

reaction | equation | compartment | EC | gene rule | PMID
nitrous-oxide:NAD+ oxidoreductase | NADH + H+ + 2 NO <=> H2O + NAD + Nitrous oxide | cytosol | 1.7.1.14 | RGE_RS03535 or RGE_RS03530 | -
carbonate hydro-lyase (carbon-dioxide-forming) | H+ + H2CO3 <=> H2O + CO2 | cytosol | 4.2.1.1 | RGE_RS04630 and RGE_RS21230 | -
reduced ferredoxin:dinitrogen oxidoreductase (ATP-hydrolysing) | 16 H2O + 16 ATP + N2 + 8 Reducedferredoxin <=> 16 ADP + 16 Phosphate + 2 NH3 + 6 H+ + 8 Oxidizedferredoxin + H2 | cytosol | 1.18.6.1 | RGE_RS20905 or RGE_RS20910 or RGE_RS20900 | -
nitric-oxide:ferricytochrome-c oxidoreductase | H2O + Cytochrome c3+ + NO <=> 2 H+ + Nitrite + Cytochrome c2+ | cytosol | 1.7.2.1 | RGE_RS03250 | -